One subsystem of AGORA2 Clostridioides difficile 70 100 2010, a genome-scale metabolic model of Clostridioides difficile 70 100 2010, version 2.01: 8 reactions and 14 genes.

- Acetyl-CoA + L-glutamate => N-acetyl-L-glutamate(2-) + CoA + H+ in the cytosol. N-acetylglutamate synthase (EC 2.3.1.1), encoded by 1002369.4.678_19_1.peg or 1002369.4.678_19_1.peg. MetaNetX MNXR30582.
- N(2)-acetyl-L-ornithine + H2O <=> Acetate + Ornithine in the cytosol. Acetylornithine deacetylase, reversible (EC 3.5.1.14, 3.5.1.16), encoded by 1002369.4.680_8.peg. MetaNetX MNXR30607.
- L-arginine + Glycine <=> guanidinoacetic acid + Ornithine in the cytosol. Glycine Amidinotransferase, Cytosolic (EC 2.1.4.1), encoded by KNZ77_RS15355 or fsa or HMPREF9945_RS01985 or HMPREF9945_RS02670 or HMPREF9945_RS16835. MetaNetX MNXR100312.
- Carbamoyl phosphate + Ornithine <=> L-citrulline + H+ + phosphate in the cytosol. ornithine carbamoyltransferase (EC 2.1.3.3), encoded by 1002369.4.681_21.peg. MetaNetX MNXR51003.
- H+ + Ornithine => CO2 + Putrescine in the cytosol. Ornithine Decarboxylase (EC 4.1.1.17), encoded by HMPREF9945_RS14580 or WP_003435141.1 or HMPREF9945_RS04560. Rhea 22967; KEGG R00670; MetaNetX MNXR102209.
- S-Adenosylmethioninamine + Putrescine => 5-Methylthioadenosine + H+ + Spermidine in the cytosol. Spermidine Synthase (EC 2.5.1.16), encoded by HMPREF9945_RS09465 or WP_003437154.1. KEGG R01920; MetaNetX MNXR95860.
- 2-acetamido-5-oxopentanoate + NADP+ + phosphate <=> N-acetyl-L-gamma-glutamyl phosphate(3-) + H+ + NADPH in the cytosol. N-acetyl-g-glutamyl-phosphate reductase (EC 1.2.1.38), encoded by 1002369.4.679_5.peg. MetaNetX MNXR571.
- L-Glutamate 5-semialdehyde => 1-Pyrroline-5-carboxylate + H2O + H+ in the cytosol. L-Glutamate 5-Semialdehyde Dehydratase (Spontaneous), no gene assigned. Rhea 28237; KEGG R03314; MetaNetX MNXR99897.

Genes: 1002369.4.678_19_1.peg, 1002369.4.680_8.peg, 1002369.4.679_5.peg, KNZ77_RS15355, fsa, HMPREF9945_RS01985, HMPREF9945_RS02670, HMPREF9945_RS16835, 1002369.4.681_21.peg, HMPREF9945_RS14580, WP_003435141.1, HMPREF9945_RS04560, HMPREF9945_RS09465, WP_003437154.1

Subsystem: Urea cycle